Pathway: Carotenoid biosynthesis - Labrenzia sp. CP4
KEGG pathway lap00906
Organism: Labrenzia sp. CP4 (Prokaryotes > Bacteria > Alphaproteobacteria > Labrenzia)
Projected from a reference pathway through KEGG orthologs, so not all of it need apply to this organism.
Only part of this genome's gene assignments is listed here.
Class: Metabolism > Metabolism of terpenoids and polyketides

[Reactions]
Geranylgeranyl diphosphate => Prephytoene diphosphate. 2 Geranylgeranyl diphosphate <=> Diphosphate + Prephytoene diphosphate (R02065, EC 2.5.1.32). Catalysed by 15-cis-phytoene synthase: ACP90_15085.
Prephytoene diphosphate => 15-cis-Phytoene. Prephytoene diphosphate <=> Diphosphate + 15-cis-Phytoene (R04218, EC 2.5.1.32). Catalysed by 15-cis-phytoene synthase: ACP90_15085.
Prephytoene diphosphate => 15-cis-Phytoene. Prephytoene diphosphate <=> all-trans-Phytoene + Diphosphate (R07270, EC 2.5.1.32). Catalysed by 15-cis-phytoene synthase: ACP90_15085.
